One subsystem of AGORA2 Vibrio parahaemolyticus v110, a genome-scale metabolic model of Vibrio parahaemolyticus v110, version 2.01: 11 reactions and 17 genes.

- N-acetyl-D-glucosamine + ATP → N-acetyl-D-glucosamine 6-phosphate(2-) + ADP + H+ in the cytosol. N-Acetylglucosamine Kinase (EC 2.7.1.59), no gene assigned. Rhea 17420; KEGG R01201; MetaNetX MNXR95249.
- N-acetyl-D-glucosamine 6-phosphate(2-) + H2O → Acetate + D-Glucosamine 6-phosphate in the cytosol. N-Acetylglucosamine-6-Phosphate Deacetylase (EC 3.5.1.25), encoded by I605_RS0116225 or WP_023624136.1. Rhea 22939; KEGG R02059; MetaNetX MNXR95528.
- D-Glucosamine 6-phosphate + H2O → D-Fructose 6-phosphate + Ammonium in the cytosol. Glucosamine-6-Phosphate Deaminase (EC 3.5.99.6), encoded by I605_RS0103185 or WP_005464933.1. Rhea 12175; KEGG R00765; MetaNetX MNXR99905.
- N-acetyl-D-glucosamine + ATP ⇌ N-Acetyl-D-glucosamine 1-phosphate + ADP + H+ in the cytosol. ATP:N-acetyl-D-glucosamine 1-phosphotransferase, encoded by I605_RS0116655 or WP_023624169.1.
- N-Acetyl-D-glucosamine 1-phosphate + H+ + UTP → Diphosphate + UDP-N-acetyl-alpha-D-glucosamine(2-) in the cytosol. UDP-N-Acetylglucosamine Diphosphorylase (EC 2.7.7.23), no gene assigned. MetaNetX MNXR105033.
- UDP-N-acetyl-alpha-D-glucosamine(2-) ⇌ UDP-N-acetyl-D-galactosamine(2-) in the cytosol. UDP-N-Acetylglucosamine 4-Epimerase (EC 5.1.3.7), encoded by WP_021454473.1 or I605_RS0101975 or WP_023624149.1. MetaNetX MNXR55978.
- (R)-3-Hydroxytetradecanoyl-[acyl-carrier protein] + UDP-N-acetyl-alpha-D-glucosamine(2-) ⇌ acyl carrier protein + UDP-3-O-(3-hydroxytetradecanoyl)-N-acetylglucosamine in the cytosol. UDP-N-acetylglucosamine acyltransferase (EC 2.3.1.129), encoded by I605_RS0119370 or WP_005456706.1. MetaNetX MNXR38095.
- Phosphoenolpyruvate + UDP-N-acetyl-alpha-D-glucosamine(2-) ⇌ phosphate + UDP-N-acetyl-3-O-(1-carboxyvinyl)-D-glucosamine in the cytosol. UDP-N-acetylglucosamine 1-carboxyvinyltransferase (EC 2.5.1.7), encoded by I605_RS0117670 or WP_005455110.1. MetaNetX MNXR55980.
- CDPglucose → CDP-4-dehydro-6-deoxy-D-glucose + H2O in the cytosol. CDPglucose 4,6-hydro-lyase (EC 4.2.1.45), encoded by I605_RS0113730 or WP_017448639.1. MetaNetX MNXR15051.
- UDP-glucosamine ⇌ UDP-galactosamine in the cytosol. UDPglucosamine 4-epimerase, encoded by WP_021454473.1 or WP_023624149.1 or I605_RS0101975.
- Acetyl-CoA + N-acetylneuraminate ⇌ N-Acetyl-4-O-acetylneuraminate + CoA in the cytosol. Acetyl-CoA:N-acetylneuraminate 4-O-acetyltransferase, encoded by WP_015313129.1 or WP_023624709.1.

Subsystem: Aminosugar metabolism